Biosynthesis of secondary metabolites - Thermotomaculum hydrothermale (part 1 of 2)
KEGG pathway thyd01110
Organism: Thermotomaculum hydrothermale (Prokaryotes > Bacteria > Acidobacteriota > Thermotomaculum)
Projected from a reference pathway through KEGG orthologs, so not all of it need apply to this organism.
Class: Pathway map

Pantothenate biosynthesis, valine/L-aspartate => pantothenate (module M00119, complete in this genome)
1. L-Valine <=> 3-Methyl-2-oxobutanoic acid. L-Valine + 2-Oxoglutarate <=> 3-Methyl-2-oxobutanoic acid + L-Glutamate (R01214, EC 2.6.1.42). Catalysed by branched-chain amino acid aminotransferase: TTHT_0385, TTHT_0799.
2. 3-Methyl-2-oxobutanoic acid <=> 2-Dehydropantoate. 5,10-Methylenetetrahydrofolate + 3-Methyl-2-oxobutanoic acid + H2O <=> Tetrahydrofolate + 2-Dehydropantoate (R01226, EC 2.1.2.11). Catalysed by 3-methyl-2-oxobutanoate hydroxymethyltransferase: panB (TTHT_0358).
3. 2-Dehydropantoate <=> (R)-Pantoate. (R)-Pantoate + NADP+ <=> 2-Dehydropantoate + NADPH + H+ (R02472, EC 1.1.1.169). Catalysed by 2-dehydropantoate 2-reductase: panE (TTHT_0710).
4. New starting compound: L-Aspartate <=> beta-Alanine. L-Aspartate <=> beta-Alanine + CO2 (R00489, EC 4.1.1.11). Catalysed by aspartate 1-decarboxylase: panD (TTHT_0772).
5. (R)-Pantoate + beta-Alanine <=> Pantothenate. ATP + (R)-Pantoate + beta-Alanine <=> AMP + Diphosphate + Pantothenate (R02473, EC 6.3.2.1). Catalysed by pantoate--beta-alanine ligase: panC (TTHT_0357).

dTDP-L-Rha biosynthesis, Glc-1P => dTDP-L-Rha (module M00793, complete in this genome)
1. D-Glucose 1-phosphate <=> dTDP-glucose. dTTP + D-Glucose 1-phosphate <=> Diphosphate + dTDP-glucose (R02328, EC 2.7.7.24). Catalysed by glucose-1-phosphate thymidylyltransferase: rfbA (TTHT_0691).
2. dTDP-glucose <=> dTDP-4-oxo-6-deoxy-D-glucose. dTDP-glucose <=> dTDP-4-oxo-6-deoxy-D-glucose + H2O (R06513, EC 4.2.1.46). Catalysed by dTDP-glucose 4,6-dehydratase: rfbB (TTHT_1964).
3. dTDP-4-oxo-6-deoxy-D-glucose <=> dTDP-4-dehydro-beta-L-rhamnose (R06514, EC 5.1.3.13). Catalysed by dTDP-4-dehydrorhamnose 3,5-epimerase: rfbC (TTHT_0692).
4. dTDP-4-dehydro-beta-L-rhamnose <=> dTDP-L-rhamnose. dTDP-L-rhamnose + NADP+ <=> dTDP-4-dehydro-beta-L-rhamnose + NADPH + H+ (R02777, EC 1.1.1.133). Catalysed by dTDP-4-dehydrorhamnose reductase: rfbD (TTHT_1965).

Cysteine biosynthesis, serine => cysteine (module M00021, complete in this genome)
1. L-Serine <=> O-Acetyl-L-serine. L-Serine + Acetyl-CoA <=> O-Acetyl-L-serine + CoA (R00586, EC 2.3.1.30). Catalysed by serine O-acetyltransferase: cysE (TTHT_1604).
2. O-Acetyl-L-serine + Hydrogen sulfide <=> L-Cysteine. O-Acetyl-L-serine + Hydrogen sulfide <=> L-Cysteine + Acetate (R00897, EC 2.5.1.47). Catalysed by cysteine synthase: TTHT_1855.

Heme biosynthesis, plants and bacteria, glutamate => heme (module M00121, partly present)
1. L-Glutamate <=> L-Glutamyl-tRNA(Glu). tRNA(Glu) + L-Glutamate + ATP <=> L-Glutamyl-tRNA(Glu) + Diphosphate + AMP (R05578, EC 6.1.1.17). Catalysed by glutamyl-tRNA synthetase: TTHT_0576, TTHT_0775.
2. L-Glutamyl-tRNA(Glu) <=> (S)-4-Amino-5-oxopentanoate. L-Glutamyl-tRNA(Glu) + NADPH + H+ <=> (S)-4-Amino-5-oxopentanoate + tRNA(Glu) + NADP+ (R04109, EC 1.2.1.70). Catalysed by glutamyl-tRNA reductase: hemA (TTHT_1859).
3. (S)-4-Amino-5-oxopentanoate <=> 5-Aminolevulinate. 5-Aminolevulinate <=> (S)-4-Amino-5-oxopentanoate (R02272, EC 5.4.3.8). Catalysed by glutamate-1-semialdehyde 2,1-aminomutase: hemL (TTHT_1610).
4. 5-Aminolevulinate <=> Porphobilinogen. 2 5-Aminolevulinate <=> Porphobilinogen + 2 H2O (R00036, EC 4.2.1.24). Catalysed by porphobilinogen synthase: hemB (TTHT_0708).
5. Porphobilinogen <=> Hydroxymethylbilane. 4 Porphobilinogen + H2O <=> Hydroxymethylbilane + 4 Ammonia (R00084, EC 2.5.1.61). Catalysed by hydroxymethylbilane synthase: hemC (TTHT_1857).
6. Hydroxymethylbilane <=> Uroporphyrinogen III. Hydroxymethylbilane <=> Uroporphyrinogen III + H2O (R03165, EC 4.2.1.75). Catalysed by uroporphyrinogen-III synthase: hemD (TTHT_0709).
7. Uroporphyrinogen III <=> Coproporphyrinogen III. Uroporphyrinogen III <=> Coproporphyrinogen III + 4 CO2 (R03197, EC 4.1.1.37). Catalysed by uroporphyrinogen decarboxylase: hemE (TTHT_2065).
8. Coproporphyrinogen III <=> Protoporphyrinogen IX. Reaction R03220 or R06895. No gene is listed for this step.
9. Protoporphyrinogen IX <=> Protoporphyrin. Protoporphyrinogen IX + 3 Oxygen <=> Protoporphyrin + 3 Hydrogen peroxide (R03222, EC 1.3.3.4). Catalysed by protoporphyrinogen/coproporphyrinogen III oxidase: hemY (TTHT_1861).
10. Protoporphyrin <=> Heme. Protoporphyrin + Fe2+ <=> Heme + 2 H+ (R00310, EC 4.98.1.1). Catalysed by protoporphyrin/coproporphyrin ferrochelatase: hemH (TTHT_2066).

C5 isoprenoid biosynthesis, non-mevalonate pathway (module M00096, partly present)
1. D-Glyceraldehyde 3-phosphate + Pyruvate <=> 1-Deoxy-D-xylulose 5-phosphate. Pyruvate + D-Glyceraldehyde 3-phosphate <=> 1-Deoxy-D-xylulose 5-phosphate + CO2 (R05636, EC 2.2.1.7). Catalysed by 1-deoxy-D-xylulose-5-phosphate synthase: dxs (TTHT_1545).
2. 1-Deoxy-D-xylulose 5-phosphate <=> 2-C-Methyl-D-erythritol 4-phosphate. 2-C-Methyl-D-erythritol 4-phosphate + NADP+ <=> 1-Deoxy-D-xylulose 5-phosphate + NADPH + H+ (R05688, EC 1.1.1.267). Catalysed by 1-deoxy-D-xylulose-5-phosphate reductoisomerase: dxr (TTHT_1168).
3. 2-C-Methyl-D-erythritol 4-phosphate <=> 4-(Cytidine 5'-diphospho)-2-C-methyl-D-erythritol. 2-C-Methyl-D-erythritol 4-phosphate + CTP <=> 4-(Cytidine 5'-diphospho)-2-C-methyl-D-erythritol + Diphosphate (R05633, EC 2.7.7.60). Catalysed by 2-C-methyl-D-erythritol 4-phosphate cytidylyltransferase: ispD (TTHT_1905).
4. 4-(Cytidine 5'-diphospho)-2-C-methyl-D-erythritol <=> 2-Phospho-4-(cytidine 5'-diphospho)-2-C-methyl-D-erythritol. 4-(Cytidine 5'-diphospho)-2-C-methyl-D-erythritol + ATP <=> 2-Phospho-4-(cytidine 5'-diphospho)-2-C-methyl-D-erythritol + ADP (R05634, EC 2.7.1.148). Catalysed by 4-diphosphocytidyl-2-C-methyl-D-erythritol kinase: ispE (TTHT_1049).
5. 2-Phospho-4-(cytidine 5'-diphospho)-2-C-methyl-D-erythritol <=> 2-C-Methyl-D-erythritol 2,4-cyclodiphosphate. 2-Phospho-4-(cytidine 5'-diphospho)-2-C-methyl-D-erythritol <=> 2-C-Methyl-D-erythritol 2,4-cyclodiphosphate + CMP (R05637, EC 4.6.1.12). Catalysed by 2-C-methyl-D-erythritol 2,4-cyclodiphosphate synthase: ispF (TTHT_1730).
6. 2-C-Methyl-D-erythritol 2,4-cyclodiphosphate <=> 1-Hydroxy-2-methyl-2-butenyl 4-diphosphate. 2-C-Methyl-D-erythritol 2,4-cyclodiphosphate + 2 Reduced ferredoxin <=> 1-Hydroxy-2-methyl-2-butenyl 4-diphosphate + H2O + 2 Oxidized ferredoxin (R08689, EC 1.17.7.1). Catalysed by (E)-4-hydroxy-3-methylbut-2-enyl-diphosphate synthase: gcpE (TTHT_1166). Alternatively: 1-Hydroxy-2-methyl-2-butenyl 4-diphosphate + H2O + Oxidized flavodoxin <=> 2-C-Methyl-D-erythritol 2,4-cyclodiphosphate + Reduced flavodoxin (R10859, EC 1.17.7.3). Catalysed by (E)-4-hydroxy-3-methylbut-2-enyl-diphosphate synthase: gcpE.
7. 1-Hydroxy-2-methyl-2-butenyl 4-diphosphate <=> Isopentenyl diphosphate. Reaction R05884. No gene is listed for this step.
8. Isopentenyl diphosphate <=> Dimethylallyl diphosphate. Reaction R01123. No gene is listed for this step.

Shikimate pathway, phosphoenolpyruvate + erythrose-4P => chorismate (module M00022, partly present)
1. Phosphoenolpyruvate + D-Erythrose 4-phosphate <=> 2-Dehydro-3-deoxy-D-arabino-heptonate 7-phosphate. Phosphoenolpyruvate + D-Erythrose 4-phosphate + H2O <=> 2-Dehydro-3-deoxy-D-arabino-heptonate 7-phosphate + Orthophosphate (R01826, EC 2.5.1.54). Catalysed by 3-deoxy-7-phosphoheptulonate synthase: TTHT_0038, TTHT_1660.
2. 2-Dehydro-3-deoxy-D-arabino-heptonate 7-phosphate <=> 3-Dehydroquinate. 2-Dehydro-3-deoxy-D-arabino-heptonate 7-phosphate <=> 3-Dehydroquinate + Orthophosphate (R03083, EC 4.2.3.4). Catalysed by 3-dehydroquinate synthase: aroB (TTHT_0744).
3. 3-Dehydroquinate <=> 3-Dehydroshikimate. 3-Dehydroquinate <=> 3-Dehydroshikimate + H2O (R03084, EC 4.2.1.10). Catalysed by 3-dehydroquinate dehydratase I: aroD (TTHT_0745).
4. 3-Dehydroshikimate <=> Shikimate. Reaction R02413. No gene is listed for this step.
5. Shikimate <=> Shikimate 3-phosphate. Reaction R02412. No gene is listed for this step.
6. Shikimate 3-phosphate <=> 5-O-(1-Carboxyvinyl)-3-phosphoshikimate. Phosphoenolpyruvate + Shikimate 3-phosphate <=> Orthophosphate + 5-O-(1-Carboxyvinyl)-3-phosphoshikimate (R03460, EC 2.5.1.19). Catalysed by 3-phosphoshikimate 1-carboxyvinyltransferase: TTHT_1661.
7. 5-O-(1-Carboxyvinyl)-3-phosphoshikimate <=> Chorismate. 5-O-(1-Carboxyvinyl)-3-phosphoshikimate <=> Chorismate + Orthophosphate (R01714, EC 4.2.3.5). Catalysed by chorismate synthase: aroC (TTHT_0978).

Glyoxylate cycle (module M00012, partly present)
1. Acetyl-CoA + Oxaloacetate <=> Citrate. Citrate + CoA <=> Acetyl-CoA + H2O + Oxaloacetate (R00351, EC 2.3.3.1). Catalysed by citrate synthase: TTHT_2219.
2. Citrate <=> cis-Aconitate. Citrate <=> cis-Aconitate + H2O (R01325, EC 4.2.1.3). Catalysed by aconitate hydratase 2 / 2-methylisocitrate dehydratase: acnB (TTHT_1158).
3. cis-Aconitate <=> Isocitrate. Isocitrate <=> cis-Aconitate + H2O (R01900, EC 4.2.1.3). Catalysed by aconitate hydratase 2 / 2-methylisocitrate dehydratase: acnB.
4. Isocitrate <=> Glyoxylate. Reaction R00479. No gene is listed for this step.
5. Acetyl-CoA + Glyoxylate => (S)-Malate. Reaction R00472 or R00473 then R10612. No gene is listed for this step.
6. (S)-Malate <=> Oxaloacetate. (S)-Malate + NAD+ <=> Oxaloacetate + NADH + H+ (R00342, EC 1.1.1.37). Catalysed by malate dehydrogenase: mdh (TTHT_1844).

C10-C20 isoprenoid biosynthesis, bacteria (module M00364, partly present)
1. Dimethylallyl diphosphate + Isopentenyl diphosphate <=> Geranyl diphosphate. Dimethylallyl diphosphate + Isopentenyl diphosphate <=> Diphosphate + Geranyl diphosphate (R01658, EC 2.5.1.1). Catalysed by geranylgeranyl diphosphate synthase, type II: ispA (TTHT_0896).
2. Geranyl diphosphate + Isopentenyl diphosphate <=> trans,trans-Farnesyl diphosphate. Geranyl diphosphate + Isopentenyl diphosphate <=> Diphosphate + trans,trans-Farnesyl diphosphate (R02003, EC 2.5.1.10). Catalysed by geranylgeranyl diphosphate synthase, type II: ispA.
3. trans,trans-Farnesyl diphosphate + Isopentenyl diphosphate <=> Geranylgeranyl diphosphate. trans,trans-Farnesyl diphosphate + Isopentenyl diphosphate <=> Diphosphate + Geranylgeranyl diphosphate (R02061, EC 2.5.1.29). Catalysed by geranylgeranyl diphosphate synthase, type II: ispA.

Trehalose biosynthesis, D-glucose-1P => trehalose (module M00565, partly present)
1. D-Glucose 1-phosphate <=> ADP-glucose. ATP + D-Glucose 1-phosphate <=> Diphosphate + ADP-glucose (R00948, EC 2.7.7.27). Catalysed by glucose-1-phosphate adenylyltransferase: glgC (TTHT_1873).
2. ADP-glucose <=> Amylose. ADP-glucose + Amylose <=> ADP + Amylose (R02421, EC 2.4.1.21). Catalysed by starch synthase: glgA (TTHT_0191).
3. Amylose <=> Starch (R02110, EC 2.4.1.18). Catalysed by 1,4-alpha-glucan branching enzyme: TTHT_0193.
4. Starch <=> Maltodextrin. Reaction R11261. No gene is listed for this step.
5. Maltodextrin <=> 1-alpha-D-[(1->4)-alpha-D-Glucosyl](n-1)-alpha-D-glucopyranoside. Reaction R01824. No gene is listed for this step.
6. 1-alpha-D-[(1->4)-alpha-D-Glucosyl](n-1)-alpha-D-glucopyranoside <=> alpha,alpha-Trehalose. Reaction R11256. No gene is listed for this step.

Further reactions
* 3-Oxo-OPC8-CoA <=> OPC6-CoA. OPC6-CoA + Acetyl-CoA <=> CoA + 3-Oxo-OPC8-CoA (R07891, EC 2.3.1.16). Catalysed by acetyl-CoA acyltransferase: fadA (TTHT_0007).
* 3-Oxo-OPC6-CoA <=> OPC4-CoA. OPC4-CoA + Acetyl-CoA <=> CoA + 3-Oxo-OPC6-CoA (R07895, EC 2.3.1.16). Catalysed by acetyl-CoA acyltransferase: fadA.
* 3-Oxo-OPC4-CoA <=> (+)-7-Isojasmonic acid CoA. (+)-7-Isojasmonic acid CoA + Acetyl-CoA <=> CoA + 3-Oxo-OPC4-CoA (R07899, EC 2.3.1.16). Catalysed by acetyl-CoA acyltransferase: fadA.
* Acetyl-CoA <=> Acetoacetyl-CoA. 2 Acetyl-CoA <=> CoA + Acetoacetyl-CoA (R00238, EC 2.3.1.16, 2.3.1.9). Catalysed by acetyl-CoA C-acetyltransferase: TTHT_1064, TTHT_1589; acetyl-CoA acyltransferase: fadA.
* trans-Anhydromevalonate 5-phosphate <=> Isopentenyl phosphate. trans-Anhydromevalonate 5-phosphate <=> Isopentenyl phosphate + CO2 (R12895, EC 4.1.1.126). Catalysed by flavin prenyltransferase: ubiX (TTHT_0588).
* (S)-3-Methyl-2-oxopentanoic acid <=> L-Isoleucine. L-Isoleucine + 2-Oxoglutarate <=> (S)-3-Methyl-2-oxopentanoic acid + L-Glutamate (R02199, EC 2.6.1.42). Catalysed by branched-chain amino acid aminotransferase: TTHT_0385, TTHT_0799.
* 3-(Imidazol-4-yl)-2-oxopropyl phosphate <=> L-Histidinol phosphate. L-Histidinol phosphate + 2-Oxoglutarate <=> 3-(Imidazol-4-yl)-2-oxopropyl phosphate + L-Glutamate (R03243, EC 2.6.1.9). Catalysed by histidinol-phosphate aminotransferase: TTHT_1664, TTHT_1773.
* 2-Phosphoglycolate <=> Glycolate. 2-Phosphoglycolate + H2O <=> Glycolate + Orthophosphate (R01334, EC 3.1.3.18). Catalysed by phosphoglycolate phosphatase: gph (TTHT_0515).
* Glycolate + Oxygen <=> Glyoxylate + Hydrogen peroxide (R00475, EC 1.1.3.15). Catalysed by glycolate dehydrogenase FAD-linked subunit: glcD (TTHT_1561); glycolate dehydrogenase iron-sulfur subunit: glcF (TTHT_1570).
* Glycine <=> L-Serine. 5,10-Methylenetetrahydrofolate + Glycine + H2O <=> Tetrahydrofolate + L-Serine (R00945, EC 2.1.2.1). Catalysed by glycine hydroxymethyltransferase: glyA (TTHT_1614).
* Hydroxypyruvate <=> D-Glycerate. D-Glycerate + NAD+ <=> Hydroxypyruvate + NADH + H+ (R01388, EC 1.1.1.26). Catalysed by glyoxylate reductase: gyaR (TTHT_2242).
* Glycine <=> Ammonia. Glycine + Tetrahydrofolate + NAD+ <=> 5,10-Methylenetetrahydrofolate + Ammonia + CO2 + NADH + H+ (R01221, EC 1.4.1.27). Catalysed by glycine cleavage system P protein (glycine dehydrogenase) subunit 1: gcvPA (TTHT_0304); glycine cleavage system P protein (glycine dehydrogenase) subunit 2: gcvPB (TTHT_0305); dihydrolipoyl dehydrogenase: lpd (TTHT_0058); glycine cleavage system T protein (aminomethyltransferase): gcvT (TTHT_0302); glycine cleavage system H protein: gcvH (TTHT_0303).
* GTP <=> 2,5-Diamino-6-(5-phospho-D-ribosylamino)pyrimidin-4(3H)-one. GTP + 4 H2O <=> Formate + 2,5-Diamino-6-(5-phospho-D-ribosylamino)pyrimidin-4(3H)-one + 2 Orthophosphate (R00425, EC 3.5.4.25). Catalysed by 3,4-dihydroxy 2-butanone 4-phosphate synthase / GTP cyclohydrolase II: ribBA (TTHT_0836).
* 2,5-Diamino-6-(5-phospho-D-ribosylamino)pyrimidin-4(3H)-one <=> 5-Amino-6-(5'-phosphoribosylamino)uracil. 2,5-Diamino-6-(5-phospho-D-ribosylamino)pyrimidin-4(3H)-one + H2O <=> 5-Amino-6-(5'-phosphoribosylamino)uracil + Ammonia (R03459, EC 3.5.4.26). Catalysed by diaminohydroxyphosphoribosylaminopyrimidine deaminase / 5-amino-6-(5-phosphoribosylamino)uracil reductase: ribD (TTHT_0833).
* 5-Amino-6-(5'-phosphoribosylamino)uracil <=> 5-Amino-6-(5'-phospho-D-ribitylamino)uracil. 5-Amino-6-(5'-phospho-D-ribitylamino)uracil + NADP+ <=> 5-Amino-6-(5'-phosphoribosylamino)uracil + NADPH + H+ (R03458, EC 1.1.1.193). Catalysed by diaminohydroxyphosphoribosylaminopyrimidine deaminase / 5-amino-6-(5-phosphoribosylamino)uracil reductase: ribD.
* D-Ribulose 5-phosphate <=> L-3,4-Dihydroxybutan-2-one 4-phosphate. D-Ribulose 5-phosphate <=> L-3,4-Dihydroxybutan-2-one 4-phosphate + Formate (R07281, EC 4.1.99.12). Catalysed by 3,4-dihydroxy 2-butanone 4-phosphate synthase / GTP cyclohydrolase II: ribBA.
* 5-Amino-6-(1-D-ribitylamino)uracil + L-3,4-Dihydroxybutan-2-one 4-phosphate <=> 6,7-Dimethyl-8-(D-ribityl)lumazine. 5-Amino-6-(1-D-ribitylamino)uracil + L-3,4-Dihydroxybutan-2-one 4-phosphate <=> 6,7-Dimethyl-8-(D-ribityl)lumazine + 2 H2O + Orthophosphate (R04457, EC 2.5.1.78). Catalysed by 6,7-dimethyl-8-ribityllumazine synthase: ribH (TTHT_0837).
* Riboflavin <=> FMN. ATP + Riboflavin <=> ADP + FMN (R00549, EC 2.7.1.26). Catalysed by riboflavin kinase / FMN adenylyltransferase: ribF (TTHT_0243).
* FMN <=> FAD. ATP + FMN <=> Diphosphate + FAD (R00161, EC 2.7.7.2). Catalysed by riboflavin kinase / FMN adenylyltransferase: ribF.
* Demethylmenaquinol <=> Menaquinol. Demethylmenaquinol + S-Adenosyl-L-methionine <=> Menaquinol + S-Adenosyl-L-homocysteine (R09736, EC 2.1.1.163). Catalysed by demethylmenaquinone methyltransferase / 2-methoxy-6-polyprenyl-1,4-benzoquinol methylase: TTHT_1243.
* 4-Hydroxybenzoate + all-trans-Polyprenyl diphosphate <=> 4-Hydroxy-3-polyprenylbenzoate. all-trans-Polyprenyl diphosphate + 4-Hydroxybenzoate <=> 4-Hydroxy-3-polyprenylbenzoate + Diphosphate (R05000, EC 2.5.1.39). Catalysed by 4-hydroxybenzoate polyprenyltransferase: ubiA (TTHT_0589).
* 4-Hydroxy-3-polyprenylbenzoate <=> 2-Polyprenylphenol. 2-Polyprenylphenol + CO2 <=> 4-Hydroxy-3-polyprenylbenzoate (R04985, EC 4.1.1.98). Catalysed by 4-hydroxy-3-polyprenylbenzoate decarboxylase: ubiD (TTHT_2060); flavin prenyltransferase: ubiX.
* 2-Methoxy-6-all-trans-polyprenyl-1,4-benzoquinol <=> 5-Methoxy-2-methyl-3-(all-trans-polyprenyl)benzene-1,4-diol. S-Adenosyl-L-methionine + 2-Methoxy-6-all-trans-polyprenyl-1,4-benzoquinol <=> S-Adenosyl-L-homocysteine + 5-Methoxy-2-methyl-3-(all-trans-polyprenyl)benzene-1,4-diol (R09737, EC 2.1.1.201). Catalysed by demethylmenaquinone methyltransferase / 2-methoxy-6-polyprenyl-1,4-benzoquinol methylase: TTHT_1243.
* D-Mannose 6-phosphate <=> D-Mannose 1-phosphate (R01818, EC 5.4.2.8). Catalysed by phosphomannomutase / phosphoglucomutase: TTHT_0022.
* D-Mannose 1-phosphate <=> GDP-mannose. GTP + D-Mannose 1-phosphate <=> Diphosphate + GDP-mannose (R00885, EC 2.7.7.13). Catalysed by mannose-1-phosphate guanylyltransferase: TTHT_1523; mannose-1-phosphate guanylyltransferase: manC (TTHT_1966).
* Anthraniloyl-CoA <=> 2-Methylquinolin-4-ol. Anthraniloyl-CoA + 2 Malonyl-CoA <=> 2-Methylquinolin-4-ol + 3 CO2 + 3 CoA (R12049, EC 2.3.1.-). Catalysed by acyl carrier protein: acpP (TTHT_1352).
* L-Methionine <=> S-Adenosyl-L-methionine. Orthophosphate + Diphosphate + S-Adenosyl-L-methionine <=> ATP + L-Methionine + H2O (R00177, EC 2.5.1.6). Catalysed by S-adenosylmethionine synthetase: metK (TTHT_1845).
* LL-2,6-Diaminoheptanedioate <=> meso-2,6-Diaminoheptanedioate (R02735, EC 5.1.1.7). Catalysed by diaminopimelate epimerase: dapF (TTHT_0329).
* Ammonia <=> L-Glutamine. ATP + L-Glutamate + Ammonia <=> ADP + Orthophosphate + L-Glutamine (R00253, EC 6.3.1.2). Catalysed by glutamine synthetase: glnA (TTHT_1973).
* Carbamoyl phosphate <=> L-Citrulline. Carbamoyl phosphate + L-Ornithine <=> Orthophosphate + L-Citrulline (R01398, EC 2.1.3.3). Catalysed by ornithine carbamoyltransferase: TTHT_0140, TTHT_0519.
* Chorismate <=> Prephenate (R01715, EC 5.4.99.5). Catalysed by chorismate mutase / prephenate dehydratase: pheA (TTHT_1662).
* Prephenate <=> Phenylpyruvate. Prephenate <=> Phenylpyruvate + H2O + CO2 (R01373, EC 4.2.1.51). Catalysed by chorismate mutase / prephenate dehydratase: pheA.
* Phenylpyruvate <=> L-Phenylalanine. L-Phenylalanine + 2-Oxoglutarate <=> Phenylpyruvate + L-Glutamate (R00694, EC 2.6.1.1, 2.6.1.9). Catalysed by aspartate aminotransferase: aspB (TTHT_1798); histidinol-phosphate aminotransferase: TTHT_1664, TTHT_1773.
* alpha-Isopropylmalate <=> 2-Isopropylmaleate. alpha-Isopropylmalate <=> 2-Isopropylmaleate + H2O (R03968, EC 4.2.1.33). Catalysed by 3-isopropylmalate/(R)-2-methylmalate dehydratase large subunit: TTHT_0508, TTHT_2079; 3-isopropylmalate/(R)-2-methylmalate dehydratase small subunit: TTHT_0509, TTHT_2080.
* (2R,3S)-3-Isopropylmalate <=> 2-Isopropylmaleate. (2R,3S)-3-Isopropylmalate <=> 2-Isopropylmaleate + H2O (R04001, EC 4.2.1.33). Catalysed by 3-isopropylmalate/(R)-2-methylmalate dehydratase large subunit: TTHT_0508, TTHT_2079; 3-isopropylmalate/(R)-2-methylmalate dehydratase small subunit: TTHT_0509, TTHT_2080.
* Fe-coproporphyrin III <=> Heme. Fe-coproporphyrin III + 2 S-Adenosyl-L-methionine <=> Heme + 2 CO2 + 2 5'-Deoxyadenosine + 2 L-Methionine (R12002, EC 1.3.98.6). Catalysed by AdoMet-dependent heme synthase: TTHT_1640.
* L-Arogenate <=> L-Phenylalanine. L-Arogenate <=> L-Phenylalanine + H2O + CO2 (R00691, EC 4.2.1.51). Catalysed by chorismate mutase / prephenate dehydratase: pheA.
* trans,trans-Farnesyl diphosphate <=> di-trans,poly-cis-Undecaprenyl diphosphate. trans,trans-Farnesyl diphosphate + 8 Isopentenyl diphosphate <=> di-trans,poly-cis-Undecaprenyl diphosphate + 8 Diphosphate (R06447, EC 2.5.1.31). Catalysed by undecaprenyl diphosphate synthase: uppS (TTHT_1170).
* trans,trans-Farnesyl diphosphate <=> all-trans-Octaprenyl diphosphate. trans,trans-Farnesyl diphosphate + 5 Isopentenyl diphosphate <=> all-trans-Octaprenyl diphosphate + 5 Diphosphate (R09248, EC 2.5.1.90). Catalysed by octaprenyl-diphosphate synthase: ispB (TTHT_1171).
* Acyl-carrier protein + Malonyl-CoA <=> Malonyl-[acyl-carrier protein]. Malonyl-CoA + Acyl-carrier protein <=> CoA + Malonyl-[acyl-carrier protein] (R01626, EC 2.3.1.39). Catalysed by [acyl-carrier-protein] S-malonyltransferase: fabD (TTHT_2103).
* Acetyl-CoA <=> Malonyl-CoA. ATP + Acetyl-CoA + HCO3- <=> ADP + Orthophosphate + Malonyl-CoA (R00742, EC 6.4.1.2). Catalysed by acetyl-CoA carboxylase, biotin carboxylase subunit: TTHT_0076, TTHT_0237; acetyl-CoA carboxylase carboxyl transferase subunit alpha: accA (TTHT_0730); acetyl-CoA carboxylase carboxyl transferase subunit beta: accD (TTHT_2037); acetyl-CoA carboxylase biotin carboxyl carrier protein: accB (TTHT_0236).
* Acetate <=> Acetyl-CoA. ATP + Acetate + CoA <=> AMP + Diphosphate + Acetyl-CoA (R00235, EC 6.2.1.1). Catalysed by acetyl-CoA synthetase: acs (TTHT_1077).
* Propanoyl-CoA + Acetyl-CoA <=> 2-Methylacetoacetyl-CoA. Propanoyl-CoA + Acetyl-CoA <=> CoA + 2-Methylacetoacetyl-CoA (R00927, EC 2.3.1.16). Catalysed by acetyl-CoA acyltransferase: fadA.
* Malonyl-CoA <=> Dodecanoyl-[acyl-carrier protein]. Malonyl-CoA + Acetyl-CoA <=> Dodecanoyl-[acyl-carrier protein] (R11671). Catalysed by 3-oxoacyl-[acyl-carrier protein] reductase: TTHT_0141, TTHT_2102; enoyl-[acyl-carrier protein] reductase I: fabI (TTHT_2064); [acyl-carrier-protein] S-malonyltransferase: fabD.
* L-Aspartate <=> Oxaloacetate. L-Aspartate + 2-Oxoglutarate <=> Oxaloacetate + L-Glutamate (R00355, EC 2.6.1.1). Catalysed by aspartate aminotransferase: aspB.
* Pyruvate <=> Phosphoenolpyruvate. ATP + Pyruvate <=> ADP + Phosphoenolpyruvate (R00200, EC 2.7.1.40). Catalysed by pyruvate kinase: pyk (TTHT_1004).
* Pyruvate <=> Acetyl-CoA. Pyruvate + CoA + NAD+ <=> Acetyl-CoA + CO2 + NADH + H+ (R00209, EC 1.2.1.104). Catalysed by dihydrolipoyl dehydrogenase: lpd.
* Pyruvate <=> Acetyl-CoA. 2 Reduced ferredoxin + Acetyl-CoA + CO2 + 2 H+ <=> 2 Oxidized ferredoxin + Pyruvate + CoA (R01196, EC 1.2.7.1, 1.2.7.11). Catalysed by 2-oxoglutarate/2-oxoacid ferredoxin oxidoreductase subunit alpha: TTHT_0251, TTHT_0553; 2-oxoglutarate/2-oxoacid ferredoxin oxidoreductase subunit beta: TTHT_0252, TTHT_0552; pyruvate-ferredoxin/flavodoxin oxidoreductase: nifJ (TTHT_0922).
* 4-Coumarate <=> 4-Hydroxystyrene. 4-Coumarate <=> 4-Hydroxystyrene + CO2 (R02952, EC 4.1.1.102). Catalysed by flavin prenyltransferase: ubiX.
* Sinapyl alcohol <=> Syringyl lignin (R03919, EC 1.11.1.21). Catalysed by catalase-peroxidase: katG (TTHT_2202).
* L-Tyrosine <=> 3-(4-Hydroxyphenyl)pyruvate. L-Tyrosine + 2-Oxoglutarate <=> 3-(4-Hydroxyphenyl)pyruvate + L-Glutamate (R00734, EC 2.6.1.1, 2.6.1.9). Catalysed by aspartate aminotransferase: aspB; histidinol-phosphate aminotransferase: TTHT_1664, TTHT_1773.
* Coniferyl alcohol <=> Guaiacyl lignin (R02596, EC 1.11.1.21). Catalysed by catalase-peroxidase: katG.
* 4-Coumaryl alcohol <=> p-Hydroxyphenyl lignin (R04007, EC 1.11.1.21). Catalysed by catalase-peroxidase: katG.
